One subsystem of AGORA2 Oligella urethralis DNF00040, a genome-scale metabolic model of Oligella urethralis DNF00040, version 2.01: 21 reactions and 14 genes.
Reactions are grouped by the subsystem they have in other AGORA2 strains.

reaction | equation | compartment | EC | gene rule | PMID
4-amino-4-deoxychorismate synthase | chorismate + L-glutamine -> 4-amino-4-deoxychorismate + L-glutamate | cytoplasm | 2.6.1.85 | HMPREF2130_RS00220 or HMPREF2130_RS00220 or HMPREF2130_RS00830 | -
4-aminobenzoate synthase | 4-amino-4-deoxychorismate -> 4-Aminobenzoate + proton + Pyruvate | cytoplasm | 4.1.3.38 | HMPREF2130_RS00830 | -
dihydropteroate synthase | 2-Amino-4-hydroxy-6-hydroxymethyl-7,8-dihydropteridine + 4-Aminobenzoate -> Dihydropteroate + Water | cytoplasm | 2.5.1.15 | HMPREF2130_RS04355 | -
dihydrofolate synthase | ATP + Dihydropteroate + L-glutamate -> ADP + 7,8-Dihydrofolate + proton + hydrogenphosphate | cytoplasm | 6.3.2.12 | HMPREF2130_RS00625 and HMPREF2130_RS00625 | -
dihydrofolate reductase | 7,8-Dihydrofolate + Nicotinamide adenine dinucleotide phosphate <-> Folate + Nicotinamide adenine dinucleotide phosphate - reduced | cytoplasm | 1.5.1.3 | HMPREF2130_RS03100 | -
Dihydrofolate Reductase | 7,8-Dihydrofolate + proton + Nicotinamide adenine dinucleotide phosphate - reduced <-> Nicotinamide adenine dinucleotide phosphate + 5,6,7,8-Tetrahydrofolate | cytoplasm | 1.5.1.3 | HMPREF2130_RS03100 | -
TetrahydrofolateL-glutamate gamma-ligase (ADP-forming) | ATP + L-glutamate + 5,6,7,8-Tetrahydrofolate -> ADP + proton + hydrogenphosphate + Tetrahydrofolyl-[Glu](2) | cytoplasm | 6.3.2.17 | HMPREF2130_RS00625 and HMPREF2130_RS00625 | -
dihydropteroate synthase | 2-Amino-4-hydroxy-6-hydroxymethyl-7,8-dihydropteridine diphosphate + 4-Aminobenzoate -> Dihydropteroate + Diphosphate | cytoplasm | 2.5.1.15 | HMPREF2130_RS04355 | -
Folylpolyglutamate Synthetase (10Fthf) | 10-Formyltetrahydrofolate + ATP + 4 L-glutamate -> 10-formyltetrahydrofolate-[Glu](5) + ADP + 3 Water + proton + hydrogenphosphate | cytoplasm | 6.3.2.17 | HMPREF2130_RS00625 and HMPREF2130_RS00625 | -
Meso-diaminopimelate D-dehydrogenase | meso-2,6-Diaminoheptanedioate + Water + Nicotinamide adenine dinucleotide phosphate <-> proton + L-2-Amino-6-oxopimelate + Nicotinamide adenine dinucleotide phosphate - reduced + Ammonium | cytoplasm | 1.4.1.16 | HMPREF2130_RS05920 | -
dihydroneopterin aldolase | Dihydroneopterin -> 2-Amino-4-hydroxy-6-hydroxymethyl-7,8-dihydropteridine + glycolaldehyde | cytoplasm | 4.1.2.25 | HMPREF2130_RS01255 | -
2-amino-4-hydroxy-6-hydroxymethyldihydropteridine diphosphokinase | 2-Amino-4-hydroxy-6-hydroxymethyl-7,8-dihydropteridine + ATP -> 2-Amino-4-hydroxy-6-hydroxymethyl-7,8-dihydropteridine diphosphate + AMP + proton | cytoplasm | 2.7.6.3 | HMPREF2130_RS10210 | -
5-Formethyltetrahydrofolate Cyclo-Ligase | 5-formyltetrahydrofolate(2-) + ATP -> ADP + 5,10-Methenyltetrahydrofolate + hydrogenphosphate | cytoplasm | 6.3.3.2 | HMPREF2130_RS05180 | -
Methenyltetrahydrofolate Cyclohydrolase | Water + 5,10-Methenyltetrahydrofolate <-> 10-Formyltetrahydrofolate + proton | cytoplasm | 3.5.4.9 | HMPREF2130_RS00655 and HMPREF2130_RS00655 | -
formyltetrahydrofolate deformylase | 10-Formyltetrahydrofolate + Water -> Formate + proton + 5,6,7,8-Tetrahydrofolate | cytoplasm | 3.5.1.10 | HMPREF2130_RS04900 | -
Methylenetetrahydrofolate Dehydrogenase (NADP) | 5,10-Methylenetetrahydrofolate + Nicotinamide adenine dinucleotide phosphate <-> 5,10-Methenyltetrahydrofolate + Nicotinamide adenine dinucleotide phosphate - reduced | cytoplasm | 1.5.1.5 | HMPREF2130_RS00655 and HMPREF2130_RS00655 | -
methylenetetrahydrofolate reductase NADPH2 | 5-Methyltetrahydrofolate + Nicotinamide adenine dinucleotide phosphate <-> 2 proton + 5,10-Methylenetetrahydrofolate + Nicotinamide adenine dinucleotide phosphate - reduced | cytoplasm | 1.5.1.20 | HMPREF2130_RS06260 | -
GTP 7, 8-8, 9-Dihydrolase | GTP + Water -> Formamidopyrimidine nucleoside triphosphate | cytoplasm | 3.5.4.16 | HMPREF2130_RS08920 or HMPREF2130_RS08980 | -
Formamidopyrimidine Nucleoside Triphosphate 7, 8-8, 9-Dihydrolase | Formamidopyrimidine nucleoside triphosphate + Water -> 2,5-Diaminopyrimidine nucleoside triphosphate + Formate + proton | cytoplasm | 3.5.4.16 | HMPREF2130_RS08920 or HMPREF2130_RS08980 | -
GTP 7, 8-8, 9-Dihydrolase | 2,5-Diaminopyrimidine nucleoside triphosphate -> 2,5-Diamino-6-(5-triphosphoryl-3,4-trihydroxy-2-oxopentyl)- amino-4-oxopyrimidine | cytoplasm | 3.5.4.16 | HMPREF2130_RS08920 or HMPREF2130_RS08980 | -
2-Amino-4-Hydroxy-6- (Erythro-1, 2, 3-Trihydroxypropyl) Dihydropteridine Triphosphate 7, 8-8, 9-Dihydrolase | 7,8-dihydroneopterin 3-triphosphate(4-) + Water -> 2,5-Diamino-6-(5-triphosphoryl-3,4-trihydroxy-2-oxopentyl)- amino-4-oxopyrimidine | cytoplasm | 3.5.4.16 | HMPREF2130_RS08920 or HMPREF2130_RS08980 | -

Subsystem: Folate metabolism